Pathway: beta-Alanine metabolism - Streptomyces sp. SirexAA-E
KEGG pathway ssx00410
Organism: Streptomyces sp. SirexAA-E (Prokaryotes > Bacteria > Actinomycetota > Streptomyces)
Derived from the reference map by orthology, which does not show that the pathway is active here.
Class: Metabolism > Metabolism of other amino acids

## Reactions
* Propanoyl-CoA <=> Propenoyl-CoA. Propanoyl-CoA + Oxygen <=> Propenoyl-CoA + Hydrogen peroxide (R12356, EC 1.3.3.6). Catalysed by acyl-CoA oxidase: SACTE_0582.
* Propenoyl-CoA <=> 3-Hydroxypropionyl-CoA. 3-Hydroxypropionyl-CoA <=> Propenoyl-CoA + H2O (R03045, EC 4.2.1.17). Catalysed by enoyl-CoA hydratase: SACTE_4652; 3-hydroxyacyl-CoA dehydrogenase / enoyl-CoA hydratase / 3-hydroxybutyryl-CoA epimerase: SACTE_5896.
* 3-Oxopropanoate => Acetyl-CoA. 3-Oxopropanoate + CoA + NAD+ <=> Acetyl-CoA + CO2 + NADH + H+ (R00705, EC 1.2.1.18, 1.2.1.27). Catalysed by malonate-semialdehyde dehydrogenase (acetylating) / methylmalonate-semialdehyde dehydrogenase: SACTE_2163.
* 3-Oxopropanoate => Acetyl-CoA. 3-Oxopropanoate + CoA + NADP+ <=> Acetyl-CoA + CO2 + NADPH + H+ (R00706, EC 1.2.1.18). Catalysed by malonate-semialdehyde dehydrogenase (acetylating) / methylmalonate-semialdehyde dehydrogenase: SACTE_2163.
* beta-Alanine <=> 3-Oxopropanoate. beta-Alanine + 2-Oxoglutarate <=> 3-Oxopropanoate + L-Glutamate (R00908, EC 2.6.1.19, 2.6.1.55). Catalysed by 4-aminobutyrate aminotransferase: SACTE_5605; 4-aminobutyrate aminotransferase / (S)-3-amino-2-methylpropionate transaminase / 5-aminovalerate transaminase: SACTE_4860; taurine---2-oxoglutarate transaminase: SACTE_3059.
* beta-Alanine => Pantothenate. ATP + (R)-Pantoate + beta-Alanine <=> AMP + Diphosphate + Pantothenate (R02473, EC 6.3.2.1). Catalysed by pantoate--beta-alanine ligase: SACTE_2829.
* L-Aspartate => beta-Alanine. L-Aspartate <=> beta-Alanine + CO2 (R00489, EC 4.1.1.11, 4.1.1.15). Catalysed by aspartate 1-decarboxylase: SACTE_6163; glutamate decarboxylase: SACTE_2860.
* 5,6-Dihydrouracil <=> 3-Ureidopropionate. 5,6-Dihydrouracil + H2O <=> 3-Ureidopropionate (R02269, EC 3.5.2.2). Catalysed by dihydropyrimidinase: SACTE_5606.
* 3-Ureidopropionate <=> beta-Alanine. 3-Ureidopropionate + H2O <=> beta-Alanine + CO2 + Ammonia (R00905, EC 3.5.1.6). Catalysed by beta-ureidopropionase: SACTE_5604; beta-ureidopropionase / N-carbamoyl-L-amino-acid hydrolase: SACTE_2532.
* 3-Aminopropanal => beta-Alanine. 3-Aminopropanal + NAD+ + H2O <=> beta-Alanine + NADH + H+ (R00904, EC 1.2.1.3). Catalysed by aldehyde dehydrogenase (NAD+): SACTE_1149, SACTE_2724, SACTE_4172, SACTE_0871, SACTE_2864.
* 4-Aminobutyraldehyde => 4-Aminobutanoate. 4-Aminobutyraldehyde + NAD+ + H2O <=> 4-Aminobutanoate + NADH + H+ (R02549, EC 1.2.1.3). Catalysed by aldehyde dehydrogenase (NAD+): SACTE_1149, SACTE_2724, SACTE_4172, SACTE_0871, SACTE_2864.

## Compounds on the reference map, across all species
Acetyl-CoA; L-Aspartate; Malonyl-CoA; beta-Alanine; Propanoyl-CoA; Uracil; L-Histidine; 3-Oxopropanoate; Spermidine; 4-Aminobutanoate; Malonate; Carnosine; 5,6-Dihydrouracil; 4-Aminobutyraldehyde; Spermine; Propynoate; Pantothenate; Propenoyl-CoA; 1,3-Diaminopropane; 3-Hydroxypropanoate; N-Acetyl-beta-alanine; beta-Alanyl-N(pi)-methyl-L-histidine; beta-Alanyl-CoA; 3-Ureidopropionate; D-4'-Phosphopantothenate; Quinolinate; beta-Alanyl-L-arginine; beta-Alanyl-L-lysine; 3-Aminopropanal; 3-Hydroxypropionyl-CoA; beta-Nitropropanoate; 3-Aminopropiononitrile

## Related pathways
* Fatty acid biosynthesis; Pyrimidine metabolism; Alanine, aspartate and glutamate metabolism; Arginine and proline metabolism; Cyanoamino acid metabolism; Propanoate metabolism; Pantothenate and CoA biosynthesis
